Valine, leucine and isoleucine biosynthesis in Vibrio cholerae O1 str. 2010EL-1786
Subsystem of Path2Models BMID000000140810, a genome-scale metabolic model of Vibrio cholerae O1 str. 2010EL-1786. It holds 24 reactions and 15 genes.
The model assigns no subsystems; reactions are grouped by the KEGG pathway of their KEGG reaction, so a group may be only a fragment of its pathway. Arrows are two-way because the pipeline did not curate directions.

reaction | equation | compartment | EC | gene rule | PMID
MNXR15483_i: R03898 | H2O + citraconate(2-) <=> D-erythro-3-methylmalate(2-) | intracellular | 4.2.1.35 | Vch1786_I1981 or Vch1786_I1982 | -
MNXR14719_i: (2R,3S)-3-methylmalate:NAD+ oxidoreductase | NADH(2-) + CO(2) + 2-oxobutanoate <=> D-erythro-3-methylmalate(2-) + NAD(+) | intracellular | 1.1.1.85, 1.1.1.n5 | Vch1786_I1980 | -
MNXR3132_i: 3-Isopropylmalate:NAD+ oxidoreductase | H(+) + NADH(2-) + (2S)-2-isopropyl-3-oxosuccinate(2-) <=> NAD(+) + (2R,3S)-3-isopropylmalate(2-) | intracellular | 1.1.1.85 | Vch1786_I1980 | -
MNXR3133_i: 3-Isopropylmalate hydro-lyase | (2R,3S)-3-isopropylmalate(2-) <=> 2-isopropylmaleate(2-) + H2O | intracellular | 4.2.1.33 | Vch1786_I1981 or Vch1786_I1982 | -
MNXR3134_i: 2-Isopropylmalate hydro-lyase | (2S)-2-isopropylmalate(2-) <=> 2-isopropylmaleate(2-) + H2O | intracellular | 4.2.1.33 | Vch1786_I1981 or Vch1786_I1982 | -
MNXR5732_i: L-leucine:NAD+ oxidoreductase (deaminating) | H(+) + NADH(2-) + NH4(+) + 4-methyl-2-oxopentanoate <=> L-leucine zwitterion + H2O + NAD(+) | intracellular | 1.4.1.9 | Vch1786_I2383 | -
MNXR31792_i: L-Leucine:2-oxoglutarate aminotransferase | 4-methyl-2-oxopentanoate + L-glutamate <=> L-leucine zwitterion + 2-oxoglutarate | intracellular | 2.6.1.42, 2.6.1.6, 2.6.1.67 | Vch1786_I2383 | -
MNXR32586_i: L-Valine:2-oxoglutarate aminotransferase | 3-methyl-2-oxobutanoate + L-glutamate <=> L-valine zwitterion + 2-oxoglutarate | intracellular | 2.6.1.42, 2.6.1.6 | Vch1786_I2383 or Vch1786_I1469 or Vch1786_I2393 | -
MNXR31743_i: L-Isoleucine:2-oxoglutarate aminotransferase | 2-oxoglutarate + L-isoleucine zwitterion <=> (S)-3-methyl-2-oxovalerate + L-glutamate | intracellular | 2.6.1.42, 2.6.1.67 | Vch1786_I2383 | -
MNXR1536_i: (R)-2,3-Dihydroxy-3-methylpentanoate hydro-lyase | H2O + (S)-3-methyl-2-oxovalerate <=> (2R,3R)-2,3-dihydroxy-3-methylpentanoate | intracellular | 4.2.1.9 | Vch1786_I2384 | -
MNXR15892_i: (R)-2,3-Dihydroxy-3-methylpentanoate:NADP+ oxidoreductase (isomerizing) | H(+) + (R)-3-hydroxy-3-methyl-2-oxopentanoate + NADPH <=> (2R,3R)-2,3-dihydroxy-3-methylpentanoate + NADP(+) | intracellular | 1.1.1.86 | Vch1786_I2442 | -
MNXR15675_i: (R)-2,3-Dihydroxy-3-methylbutanoate:NADP+ oxidoreductase (isomerizing) | H(+) + 3-hydroxy-3-methyl-2-oxobutanoate + NADPH <=> NADP(+) + 2,3-dihydroxy-3-methylbutanoate | intracellular | 1.1.1.86 | Vch1786_I2442 | -
MNXR1535_i: 2,3-Dihydroxy-3-methylbutanoate hydro-lyase | 2,3-dihydroxy-3-methylbutanoate <=> H2O + 3-methyl-2-oxobutanoate | intracellular | 4.2.1.9 | Vch1786_I2384 | -
MNXR3135_i: acetyl-CoA:3-methyl-2-oxobutanoate C-acetyltransferase (thioester-hydrolysing, carboxymethyl-forming) | H2O + acetyl-CoA(4-) + 3-methyl-2-oxobutanoate <=> H(+) + CoA + (2S)-2-isopropylmalate(2-) | intracellular | 2.3.3.13, 4.1.3.12 | Vch1786_I1979 | -
MNXR5342_i: L-Valine:pyruvate aminotransferase | 3-methyl-2-oxobutanoate + L-alanine zwitterion <=> L-valine zwitterion + pyruvate | intracellular | 2.6.1.66 | Vch1786_I1469 or Vch1786_I2393 or Vch1786_I2383 | -
MNXR385_i: pyruvate:2-oxobutanoate acetaldehydetransferase (decarboxylating) | H(+) + 2-oxobutanoate + pyruvate <=> (S)-2-hydroxy-2-ethyl-3-oxobutanoate + CO(2) | intracellular | 2.2.1.6, 4.1.3.18 | Vch1786_I1087 or Vch1786_I1971 or Vch1786_I1972 or Vch1786_I2381 or Vch1786_I2382 | -
MNXR15893_i: (S)-2-Aceto-2-hydroxybutanoate:NADP+ oxidoreductase (isomerizing) | (S)-2-hydroxy-2-ethyl-3-oxobutanoate <=> (R)-3-hydroxy-3-methyl-2-oxopentanoate | intracellular | 1.1.1.86, 5.4.99.3 | Vch1786_I2442 | -
MNXR392_i: pyruvate:pyruvate acetaldehydetransferase (decarboxylating) | H(+) + 2 pyruvate <=> CO(2) + 2-acetyllactate | intracellular | 2.2.1.6, 4.1.3.18 | Vch1786_I1087 or Vch1786_I1971 or Vch1786_I1972 or Vch1786_I2381 or Vch1786_I2382 | -
MNXR6714_i: 2-Acetolactate methylmutase | 3-hydroxy-3-methyl-2-oxobutanoate <=> 2-acetyllactate | intracellular | 1.1.1.86, 5.4.99.3 | Vch1786_I2442 | -
MNXR3962_i: R01652 | H(+) + (2S)-2-isopropyl-3-oxosuccinate(2-) <=> CO(2) + 4-methyl-2-oxopentanoate | intracellular | 1.1.1.85 | Vch1786_I1980 | -
MNXR14818_i: L-Valine:NAD+ oxidoreductase(deaminating) | H(+) + NADH(2-) + NH4(+) + 3-methyl-2-oxobutanoate <=> L-valine zwitterion + H2O + NAD(+) | intracellular | 1.4.1.23, 1.4.1.9 | Vch1786_I1469 or Vch1786_I2383 or Vch1786_I2393 | -
MNXR14982_i: L-Isoleucine:NAD+ oxidoreductase(deaminating) | H2O + L-isoleucine zwitterion + NAD(+) <=> H(+) + NADH(2-) + NH4(+) + (S)-3-methyl-2-oxovalerate | intracellular | 1.4.1.9 | Vch1786_I2383 | -
MNXR5058_i: L-threonine ammonia-lyase (2-oxobutanoate-forming) | NH4(+) + 2-oxobutanoate <=> L-threonine zwitterion | intracellular | 4.3.1.19 | Vch1786_I2385 | -
MNXR7636_i: (R)-2-Methylmalate hydro-lyase | H2O + citraconate(2-) <=> D-citramalate(2-) | intracellular | 4.2.1.35 | Vch1786_I1981 or Vch1786_I1982 | -

Genes: Vch1786_I2385, Vch1786_I2383, Vch1786_I1469, Vch1786_I2393, Vch1786_I1981, Vch1786_I1982, Vch1786_I1980, Vch1786_I2442, Vch1786_I1979, Vch1786_I2384, Vch1786_I1087, Vch1786_I1971, Vch1786_I1972, Vch1786_I2381, Vch1786_I2382